Pseudomonas_aeruginosa_PA7_SEED_model (liaochen1988/Source_code_for_Pseudomonas_Metabolomics_Paper): Tyrosine metabolism
Organism: Pseudomonas paraeruginosa PA7
14 reactions and 18 genes.
The model file names no subsystems; reactions are grouped by the subsystem or pathway that their identifiers have in BiGG, VMH, KEGG or MetaCyc, so a group may be only a fragment of its pathway.

- 2,4-Dihydroxyhept-2-enedioate => Pyruvate + 4-Oxobutanoate in the cytosol_0. rxn01203 (EC 4.1.2.-), encoded by fig|287.6657.peg.951.
- O2 + Homogentisate <=> H+ + 4-Maleylacetoacetate in the cytosol_0. Homogentisate:oxygen 1,2-oxidoreductase (decyclizing) (EC 1.13.11.5), encoded by fig|287.6657.peg.3231.
- NADH + O2 + H+ + 3-Hydroxyphenylacetate => H2O + NAD + Homoprotocatechuate in the cytosol_0. 3-Hydroxyphenylacetate,NADH:oxygen oxidoreductase (3-hydroxylating) (EC 1.14.13.3, 1.14.14.9), encoded by fig|287.6657.peg.2938 or fig|287.6657.peg.992.
- O2 + Homoprotocatechuate => H+ + 5-Carboxymethyl-2-hydroxymuconic semialdehyde in the cytosol_0. 3,4-Dihydroxyphenylacetate:oxygen 2,3-oxidoreductase (decyclizing) (EC 1.13.11.15), encoded by fig|287.6657.peg.955 or fig|287.6657.peg.955.
- H2O + NAD + 5-Carboxymethyl-2-hydroxymuconic semialdehyde => NADH + 2 H+ + 5-Carboxymethyl-2-hydroxymuconate in the cytosol_0. 5-carboxymethyl-2-hydroxymuconic-semialdehyde:NAD+ oxidoreductase (EC 1.1.1.312, 1.2.1.45, 1.2.1.60), encoded by fig|287.6657.peg.956.
- 5-Carboxymethyl-2-hydroxymuconate <=> 5-Carboxy-2-oxohept-3-enedioate in the cytosol_0. 5 Carboxymethyl 2 hydroxymuconate delta2 delta4 2 oxo delta3 isomerase (EC 5.3.3.10), encoded by fig|287.6657.peg.954.
- H+ + 5-Carboxy-2-oxohept-3-enedioate => CO2 + 2-Hydroxyhepta-2,4-dienedioate in the cytosol_0. 5-Oxopent-3-ene-1,2,5-tricarboxylate carboxy-lyase (EC 4.1.1.68), encoded by fig|287.6657.peg.958.
- 2-Hydroxyhepta-2,4-dienedioate => 2-Oxohept-3-enedioate in the cytosol_0. rxn02885 (EC 5.3.2.M1, 5.3.3.-), encoded by fig|287.6657.peg.957.
- H+ + L-Tyrosine => CO2 + Tyramine in the cytosol_0. L tyrosine carboxy lyase tyramine forming (EC 4.1.1.25, 4.1.1.28), encoded by fig|287.6657.peg.1428.
- 2,4-Dihydroxyhept-2-enedioate => H2O + 2-Oxohept-3-enedioate in the cytosol_0. rxn02883 (EC 4.2.1.-), encoded by fig|287.6657.peg.952.
- NADH + O2 + H+ + 4-Hydroxyphenylacetate => H2O + NAD + Homoprotocatechuate in the cytosol_0. 4-hydroxyphenylacetate,NADH:oxygen oxidoreductase (3-hydroxylating) (EC 1.14.13.3, 1.14.14.9), encoded by fig|287.6657.peg.2938 or fig|287.6657.peg.992.
- H+ + L-Dopa <=> CO2 + Dopamine in the cytosol_0. 3 4 Dihydroxy L phenylalanine carboxy lyase (EC 4.1.1.25, 4.1.1.28), encoded by fig|287.6657.peg.1428.
- O2 + Gentisate <=> H+ + Maleylpyruvate in the cytosol_0. Gentisate:oxygen 1,2-oxidoreductase (decyclizing) (EC 1.13.11.4), encoded by fig|287.6657.peg.2721.
- NAD + 3,4-Dihydroxyphenylethyleneglycol <=> NADH + H+ + 3,4-Dihydroxymandelaldehyde in the cytosol_0. 3,4-Dihydroxyphenylethyleneglycol:NAD+ oxidoreductase (EC 1.1.1.1), encoded by fig|287.6657.peg.2918 or fig|287.6657.peg.3254 or fig|287.6657.peg.6107 or fig|287.6657.peg.3855 or fig|287.6657.peg.5833 or fig|287.6657.peg.3141.